AGORA2 Aeromonas media WS: genome-scale metabolic model of Aeromonas media WS (version 2.01)
AGORA2 reconstructs the metabolism of human-associated microbes: drafts from KBase/ModelSEED refined with the DEMETER pipeline (Heinken et al. 2023, PMID 36658342).

The model has 1761 reactions, 1478 metabolites and 890 genes. Metabolites by compartment: cytosol 1142, extracellular space 168, periplasm 168.

Subsystems (reactions, genes):
- Transport, periplasmatic: 364, 0
- Exchange/demand reaction: 186, 104
- Glycerophospholipid metabolism: 183, 27
- Fatty acid synthesis: 110, 16
- Nucleotide interconversion: 81, 49
- Valine, leucine, and isoleucine metabolism: 44, 42
- Cell wall biosynthesis: 39, 27
- Arginine and proline metabolism: 36, 38
- Glycolysis/gluconeogenesis: 34, 41
- Lipopolysaccharide biosynthesis: 30, 19
- Folate metabolism: 28, 28
- Reactions with no subsystem: 26, 19
- Methionine and cysteine metabolism: 24, 26
- Pyrimidine synthesis: 24, 19
- Citric acid cycle: 22, 31
- Pyruvate metabolism: 22, 31
- Ubiquinone and other terpenoid-quinone biosynthesis: 20, 15
- Glycine, serine, alanine, and threonine metabolism: 20, 30
- Pentose phosphate pathway: 19, 17
- Peptide metabolism: 18, 8
- NAD metabolism: 18, 18
- Histidine metabolism: 18, 18
- Biotin metabolism: 16, 8
- Starch and sucrose metabolism: 16, 13
- Aminosugar metabolism: 15, 20
- Phenylalanine metabolism: 15, 22
- Pyrimidine catabolism: 15, 14
- Propanoate metabolism: 14, 21
- Vitamin B12 metabolism: 14, 12
- Terpenoid backbone biosynthesis: 14, 7
- CoA synthesis: 13, 10
- Tryptophan metabolism: 13, 17
- Purine synthesis: 13, 13
- Alanine and aspartate metabolism: 13, 20
- Vitamin B6 metabolism: 12, 16
- Purine catabolism: 12, 16
- Vitamin B2 metabolism: 12, 15
- Glyoxylate and dicarboxylate metabolism: 11, 11
- Glutamate metabolism: 11, 23
- Thiamine metabolism: 11, 12
- Fructose and mannose metabolism: 10, 8
- Lysine metabolism: 9, 11
- Fatty acid oxidation: 9, 10
- Heme synthesis: 9, 9
- Pentose and glucuronate interconversions: 8, 11
- Tyrosine metabolism: 8, 16
- Glutathione metabolism: 7, 13
- Urea cycle: 7, 10
- Galactose metabolism: 7, 11
- Butanoate metabolism: 6, 8
- Sulfur metabolism: 6, 11
- Nitrogen metabolism: 6, 3
- Beta-alanine metabolism: 5, 11
- Drug metabolism: 5, 1
- Unassigned: 5, 4
- Nucleotide salvage pathway: 4, 4
- Cholesterol metabolism: 4, 3
- Aminobenzoate degradation: 3, 5
- Inositol phosphate metabolism: 3, 1
- ROS detoxification: 3, 7
- Methane metabolism: 2, 1
- Nucleotide sugar metabolism: 2, 6
- tRNA Charging: 2, 3
- Tetrahydrobiopterin metabolism: 2, 2
- Miscellaneous: 2, 4
- CoA catabolism: 2, 2
- Others: 2, 2
- Bile acid synthesis: 2, 7
- Selenoamino acid metabolism: 2, 3
- Transport, extracellular: 1, 0
- Heparan sulfate degradation: 1, 1
- Ascorbate and aldarate metabolism: 1, 3
- Biosynthesis of siderophore group nonribosomal peptides: 1, 2
- Taurine and hypotaurine metabolism: 1, 1
- Squalene and cholesterol synthesis: 1, 1
- O-glycan degradation: 1, 2
- Benzoate degradation: 1, 2
- Oxidative phosphorylation: 1, 2
- Plant polysaccharide degradation: 1, 1
- Vitamin A metabolism: 1, 4
- Lipoate metabolism: 1, 2
- Carbon fixation in photosynthetic organisms: 1, 1

Biomass reaction biomass440: 0.0030965 10-Formyltetrahydrofolate + 0.0030965 2-Demethylmenaquinone 8 + 0.0030965 5-Methyltetrahydrofolate + 0.0030965 acyl carrier protein + 0.025011 Peptidoglycan polymer (n subunits) + 0.0030965 Adenosylcobalamin + 0.42793 L-alanine + 0.0030965 S-Adenosyl-L-methionine + 0.2467 L-arginine + 0.20083 L-asparagine + 0.20083 L-aspartate + 40.1102 ATP + 0.0030965 calcium(2+) + 0.0030965 Chloride + 0.010648 cardiolipin (tetraoctadecanoyl, n-C18:0) + 0.010648 cardiolipin (14-methyl-hexadecanoyl, anteiso-C17) + 0.010648 cardiolipin (15-methyl-hexadecanoyl, iso-C17) + 0.0030965 Coenzyme A + 0.0030965 Co2+ + 0.025011 core oligosaccharide lipid A + 0.084104 CTP + 0.0030965 Cu2+ + 0.076146 L-cysteine + 0.012504 dATP + 0.019534 dCTP + 0.019534 dGTP + DNA replication + 0.02504 dTDP-L-rhamnose + 0.012504 dTTP + 0.0030965 Flavin adenine dinucleotide oxidized + 0.0030965 Fe2+ + 0.0030965 Fe3+ + 0.21909 L-glutamine + 0.21909 L-glutamate + 0.50987 Glycine + 0.0030965 Reduced glutathione + 0.13541 GTP + 35.5403 Water + 0.079264 L-histidine + 0.2418 L-isoleucine + 0.0030965 potassium + 0.02504 KDO(2)-lipid IV(A) with laurate + 0.37539 L-leucine + 0.28544 L-lysine + 0.1278 L-methionine + 0.0030965 magnesium + 0.0030965 Mn2+ + 0.0030965 Menaquinone 8 + 0.0030965 Nicotinamide adenine dinucleotide + 0.0030965 Nicotinamide adenine dinucleotide phosphate + 0.010648 phosphatidylethanolamine (dioctadecanoyl, n-C18:0) + 0.010648 Phosphatidylethanolamine (14-methyl-hexadecanoyl, anteiso-C17) + 0.010648 Phosphatidylethanolamine (15-methyl-hexadecanoyl, iso-C17) + 0.010648 Phosphatidylglycerol (dioctadecanoyl, n-C18:0) + 0.010648 Phosphatidylglycerol (14-methyl-hexadecanoyl, anteiso-C17) + 0.010648 Phosphatidylglycerol (15-methyl-hexadecanoyl, iso-C17) + 0.15452 L-phenylalanine + 0.0030965 Protoheme + 0.18435 L-proline + Protein biosynthesis + 0.0030965 Putrescine + 0.0030965 Pyridoxal 5-phosphate + 0.0030965 Ubiquinone-8 + 0.0030965 Riboflavin + RNA transcription + 0.17946 L-serine + 0.0030965 Siroheme + 0.0030965 sulfate + 0.0030965 Spermidine + 0.0030965 5,6,7,8-Tetrahydrofolate + 0.0030965 Thiamine diphosphate + 0.21107 L-threonine + 0.047202 L-tryptophan + 0.12068 L-tyrosine + 0.025011 Undecaprenyl diphosphate + 0.090832 UTP + 0.35223 L-valine + 0.0030965 Zinc => 0.025011 Peptidoglycan polymer (n-1 subunits) + 40 ADP + 0.0030965 apoprotein + Produced biomass + 0.0030965 Cobinamide + 0.0030965 5,6-Dimethylbenzimidazole + 40 proton + 39.9969 hydrogenphosphate + 0.48459 Diphosphate